# Cardiolipin Biosynthesis CL(i-12:0/i-24:0/i-22:0/a-21:0)[rac] (SMP0586810)

Organism: Bos taurus
Category: Metabolite Pathway / Metabolic
Propagated by homology from SMP0495221

## Description
Cardiolipin (CL) is an important component of the inner mitochondrial membrane where it constitutes about 20% of the total lipid composition. It is essential for the optimal function of numerous enzymes that are involved in mitochondrial energy metabolism (Wikipedia). Cardiolipin biosynthesis occurs mainly in the mitochondria, but there also exists an alternative synthesis route for CDP-diacylglycerol that takes place in the endoplasmic reticulum. This second route may supplement this pathway. All membrane-localized enzymes are coloured dark green in the image. First, dihydroxyacetone phosphate (or glycerone phosphate) from glycolysis is used by the cytosolic enzyme glycerol-3-phosphate dehydrogenase [NAD(+)] to synthesize sn-glycerol 3-phosphate. Second, the mitochondrial outer membrane enzyme glycerol-3-phosphate acyltransferase esterifies an acyl-group to the sn-1 position of sn-glycerol 3-phosphate to form 1-acyl-sn-glycerol 3-phosphate (lysophosphatidic acid or LPA). Third, the enzyme 1-acyl-sn-glycerol-3-phosphate acyltransferase converts LPA into phosphatidic acid (PA or 1,2-diacyl-sn-glycerol 3-phosphate) by esterifying an acyl-group to the sn-2 position of the glycerol backbone. PA is then transferred to the inner mitochondrial membrane to continue cardiolipin synthesis. Fourth, magnesium-dependent phosphatidate cytidylyltransferase catalyzes the conversion of PA into CDP-diacylglycerol. Fifth, CDP-diacylglycerol--glycerol-3-phosphate 3-phosphatidyltransferase synthesizes phosphatidylglycerophosphate (PGP). Sixth, phosphatidylglycerophosphatase and protein-tyrosine phosphatase dephosphorylates PGP to form phosphatidylglycerol (PG). Last, cardiolipin synthase catalyzes the synthesis of cardiolipin by transferring a phosphatidyl group from a second CDP-diacylglycerol to PG. It requires a divalent metal cation cofactor.

## Reactions among these elements
1. Dihydroxyacetone phosphate + NADH => Glycerol 3-phosphate + NAD; catalysed by Glycerol-3-phosphate dehydrogenase [NAD(+)], cytoplasmic (GPD1)
2. Isododecanoyl-CoA + Glycerol 3-phosphate => Coenzyme A + LysoPA(i-12:0/0:0); catalysed by Glycerol-3-phosphate acyltransferase
3. LysoPA(i-12:0/0:0) + Isotetracosanoyl-CoA => PA(i-12:0/i-24:0) + Coenzyme A; catalysed by 1-Acyl-sn-glycerol-3-phosphate acyltransferase epsilon
4. Cytidine triphosphate + PA(i-12:0/i-24:0) => Pyrophosphate + CDP-DG(i-12:0/i-24:0); catalysed by Phosphatidate cytidylyltransferase 2
5. CDP-DG(i-12:0/i-24:0) + Glycerol 3-phosphate => PGP(i-12:0/i-24:0) + Cytidine monophosphate; catalysed by CDP-diacylglycerol--glycerol-3-phosphate 3-phosphatidyltransferase, mitochondrial

## Proteins
Glycerol-3-phosphate dehydrogenase [NAD(+)], cytoplasmic (GPD1, Q5EA88); Glycerol-3-phosphate dehydrogenase [NAD(+)], cytoplasmic (GPD1, Q2HJE6); Phosphatidate cytidylyltransferase 2 (CDS2, A0JNC1); CDP-diacylglycerol--glycerol-3-phosphate 3-phosphatidyltransferase, mitochondrial (PGS1, Q2KJ28); Glycerol-3-phosphate acyltransferase; 1-Acyl-sn-glycerol-3-phosphate acyltransferase epsilon; Phosphatidylglycerophosphatase and protein-tyrosine phosphatase 1; Cardiolipin synthase

## Genes in the diagram
GPAM, AGPAT4, PTPMT1, CRLS1

## Metabolites
CDP-DG(i-12:0/i-24:0); CDP-DG(i-22:0/a-21:0); Coenzyme A; Cytidine monophosphate; Cytidine triphosphate; Dihydroxyacetone phosphate; Glycerol 3-phosphate; Hydrogen Ion; Isododecanoyl-CoA; Isotetracosanoyl-CoA; LysoPA(i-12:0/0:0); NAD; NADH; PA(i-12:0/i-24:0); PG(16:0/16:0); PGP(i-12:0/i-24:0); Phosphate; Pyrophosphate; Water

## References
PMID 16305752, PMID 16276094, PMID 19393038